Metabolic pathways - Rhizobium laguerreae (part 6 of 10)
KEGG pathway rlw01100
Organism: Rhizobium laguerreae (Prokaryotes > Bacteria > Alphaproteobacteria > Rhizobium)
Genes are placed on KEGG's reference pathway by orthology. The organism may not use every step.

Further reactions:
* D-Lysine <=> 6-Amino-2-oxohexanoate (R13034). Catalysed by D-lysine oxidase: RlegWSM1455_02065.
* L-Pipecolate <=> (S)-2,3,4,5-Tetrahydropyridine-2-carboxylate. (S)-2,3,4,5-Tetrahydropyridine-2-carboxylate <=> L-Pipecolate (R08414). Catalysed by L-pipecolate oxidase: RlegWSM1455_20650.
* L-2-Aminoadipate 6-semialdehyde <=> L-2-Aminoadipate (R13037). Catalysed by L-aminoadipate-semialdehyde dehydrogenase: RlegWSM1455_20645.
* 2-Oxoadipate <=> (R)-2-Hydroxyglutarate. 2-Oxoadipate + Oxygen <=> (R)-2-Hydroxyglutarate + CO2 (R13011, EC 1.13.11.93). Catalysed by 2-oxoadipate dioxygenase/decarboxylase: RlegWSM1455_20655.
* Hydroxypyruvate <=> D-Glycerate. D-Glycerate + NAD+ <=> Hydroxypyruvate + NADH + H+ (R01388, EC 1.1.1.26, 1.1.1.81). Catalysed by glyoxylate reductase: RlegWSM1455_22385; glyoxylate/hydroxypyruvate reductase: RlegWSM1455_22595, RlegWSM1455_28445.
* D-Glycerate <=> 2-Phospho-D-glycerate. D-Glycerate + ATP <=> 2-Phospho-D-glycerate + ADP (R08572, EC 2.7.1.165). Catalysed by glycerate 2-kinase: RlegWSM1455_31625; glycerate 2-kinase: RlegWSM1455_08175.
* 2-Phosphoglycolate <=> Glycolate. 2-Phosphoglycolate + H2O <=> Glycolate + Orthophosphate (R01334, EC 3.1.3.18). Catalysed by phosphoglycolate phosphatase: RlegWSM1455_02505, RlegWSM1455_10560, RlegWSM1455_11230.
* Glycolate + Oxygen <=> Glyoxylate + Hydrogen peroxide (R00475, EC 1.1.3.15). Catalysed by glycolate dehydrogenase FAD-linked subunit: RlegWSM1455_02305; glycolate dehydrogenase FAD-binding subunit: glcE (RlegWSM1455_02310); glycolate dehydrogenase iron-sulfur subunit: glcF (RlegWSM1455_02315).
* Hydroxypyruvate <=> D-Glycerate. D-Glycerate + NADP+ <=> Hydroxypyruvate + NADPH + H+ (R01392, EC 1.1.1.79, 1.1.1.81). Catalysed by glyoxylate/hydroxypyruvate reductase: RlegWSM1455_22595, RlegWSM1455_28445.
* 4-Amino-5-hydroxymethyl-2-methylpyrimidine diphosphate + 2-(2-Carboxy-4-methylthiazol-5-yl)ethyl phosphate <=> Thiamin monophosphate. 4-Amino-5-hydroxymethyl-2-methylpyrimidine diphosphate + 2-(2-Carboxy-4-methylthiazol-5-yl)ethyl phosphate <=> Thiamin monophosphate + Diphosphate + CO2 (R10712, EC 2.5.1.3). Catalysed by thiamine-phosphate pyrophosphorylase: RlegWSM1455_18060, thiE.
* Demethylmenaquinol <=> Menaquinol. Demethylmenaquinol + S-Adenosyl-L-methionine <=> Menaquinol + S-Adenosyl-L-homocysteine (R09736, EC 2.1.1.163). Catalysed by demethylmenaquinone methyltransferase / 2-methoxy-6-polyprenyl-1,4-benzoquinol methylase: ubiE.
* Xylitol <=> D-Xylulose. Xylitol + NAD+ <=> D-Xylulose + NADH + H+ (R01896, EC 1.1.1.14, 1.1.1.9). Catalysed by L-iditol 2-dehydrogenase: RlegWSM1455_01405; D-xylulose reductase: RlegWSM1455_30475.
* D-Xylulose <=> D-Xylulose 5-phosphate. ATP + D-Xylulose <=> ADP + D-Xylulose 5-phosphate (R01639, EC 2.7.1.17). Catalysed by xylulokinase: xylB (RlegWSM1455_18745), RlegWSM1455_33350.
* trans-Cinnamate <=> cis-3-(3-Carboxyethenyl)-3,5-cyclohexadiene-1,2-diol. trans-Cinnamate + Oxygen + NADH + H+ <=> cis-3-(3-Carboxyethenyl)-3,5-cyclohexadiene-1,2-diol + NAD+ (R06783, EC 1.14.12.19). Catalysed by 3-phenylpropionate/trans-cinnamate dioxygenase ferredoxin reductase component: RlegWSM1455_05735, RlegWSM1455_31545; 3-phenylpropionate/trans-cinnamate dioxygenase ferredoxin component: RlegWSM1455_31550.
* 4-Methylbenzyl alcohol <=> p-Tolualdehyde. 4-Methylbenzyl alcohol + NAD+ <=> p-Tolualdehyde + NADH + H+ (R05282, EC 1.1.1.90). Catalysed by aryl-alcohol dehydrogenase: RlegWSM1455_27965.
* 2-Methylbenzyl alcohol <=> 2-Methylbenzaldehyde. 2-Methylbenzyl alcohol + NAD+ <=> 2-Methylbenzaldehyde + NADH + H+ (R05348, EC 1.1.1.90). Catalysed by aryl-alcohol dehydrogenase: RlegWSM1455_27965.
* 3-Methylbenzyl alcohol <=> 3-Methylbenzaldehyde. 3-Methylbenzyl alcohol + NAD+ <=> 3-Methylbenzaldehyde + NADH + H+ (R05347, EC 1.1.1.90). Catalysed by aryl-alcohol dehydrogenase: RlegWSM1455_27965.
* 5-Carboxy-2-pentenoyl-CoA <=> (3S)-3-Hydroxyadipyl-CoA. 5-Carboxy-2-pentenoyl-CoA + H2O <=> (3S)-3-Hydroxyadipyl-CoA (R06942, EC 4.2.1.17). Catalysed by enoyl-CoA hydratase: RlegWSM1455_23915; 3-hydroxyacyl-CoA dehydrogenase / enoyl-CoA hydratase / 3-hydroxybutyryl-CoA epimerase: RlegWSM1455_01135.
* (3S)-3-Hydroxyadipyl-CoA <=> 3-Oxoadipyl-CoA. (3S)-3-Hydroxyadipyl-CoA + NAD+ <=> 3-Oxoadipyl-CoA + NADH + H+ (R06941, EC 1.1.1.157, 1.1.1.35). Catalysed by 3-hydroxybutyryl-CoA dehydrogenase: RlegWSM1455_19470; 3-hydroxyacyl-CoA dehydrogenase / enoyl-CoA hydratase / 3-hydroxybutyryl-CoA epimerase: RlegWSM1455_01135.
* Coproporphyrin III <=> Fe-coproporphyrin III. Fe-coproporphyrin III + 2 H+ <=> Coproporphyrin III + Fe2+ (R11329, EC 4.99.1.9). Catalysed by protoporphyrin/coproporphyrin ferrochelatase: hemH.
* Glycine <=> Iminoglycine. Glycine + Oxygen <=> Iminoglycine + Hydrogen peroxide (R07463, EC 1.4.3.19). Catalysed by glycine oxidase: RlegWSM1455_15830, thiO (RlegWSM1455_27185).
* Oxaloacetate <=> Phosphoenolpyruvate. ATP + Oxaloacetate <=> ADP + Phosphoenolpyruvate + CO2 (R00341, EC 4.1.1.49). Catalysed by phosphoenolpyruvate carboxykinase (ATP): RlegWSM1455_21550.
* L-Galactose <=> L-Galactono-1,4-lactone. L-Galactose + NAD+ <=> L-Galactono-1,4-lactone + NADH + H+ (R07675, EC 1.1.1.122). Catalysed by D-threo-aldose 1-dehydrogenase: RlegWSM1455_00785.
* Oxaloacetate <=> L-Aspartate. L-Aspartate + 2-Oxoglutarate <=> Oxaloacetate + L-Glutamate (R00355, EC 2.6.1.1). Catalysed by aspartate aminotransferase: RlegWSM1455_15070, RlegWSM1455_34055.
* Glycine <=> 5-Aminolevulinate. Succinyl-CoA + Glycine <=> 5-Aminolevulinate + CoA + CO2 (R00830, EC 2.3.1.37). Catalysed by 5-aminolevulinate synthase: hemA (RlegWSM1455_19765).
* Sirohydrochlorin <=> Siroheme. Siroheme + 2 H+ <=> Fe2+ + Sirohydrochlorin (R02864, EC 4.99.1.4). Catalysed by uroporphyrin-III C-methyltransferase / precorrin-2 dehydrogenase / sirohydrochlorin ferrochelatase: cysG.
* N-Acetyl-L-citrulline <=> L-Citrulline. N-Acetyl-L-citrulline + H2O <=> Acetate + L-Citrulline (R09107, EC 3.5.1.16). Catalysed by acetylornithine deacetylase: argE.
* Anthraniloyl-CoA <=> 2-Methylquinolin-4-ol. Anthraniloyl-CoA + 2 Malonyl-CoA <=> 2-Methylquinolin-4-ol + 3 CO2 + 3 CoA (R12049, EC 2.3.1.-). Catalysed by acyl carrier protein: RlegWSM1455_06050.
* Indoleglycerol phosphate <=> Indole. Indoleglycerol phosphate <=> Indole + D-Glyceraldehyde 3-phosphate (R02340, EC 4.2.1.20). Catalysed by tryptophan synthase alpha chain: trpA; tryptophan synthase beta chain: trpB.
* Nitrogen <=> Ammonia. 16 ATP + Nitrogen + 8 Reduced ferredoxin + 8 H+ + 16 H2O <=> 16 Orthophosphate + 16 ADP + 8 Oxidized ferredoxin + 2 Ammonia + Hydrogen (R05185, EC 1.18.6.1). Catalysed by nitrogenase molybdenum-iron protein alpha chain: nifD (RlegWSM1455_27260); nitrogenase iron protein NifH: nifH (RlegWSM1455_27265); nitrogenase molybdenum-iron protein beta chain: nifK (RlegWSM1455_27255).
* Acetate <=> Acetyl phosphate. ATP + Acetate <=> ADP + Acetyl phosphate (R00315, EC 2.7.2.1). Catalysed by acetate kinase: RlegWSM1455_17565.
* Acetate <=> Acetyl-CoA. ATP + Acetate + CoA <=> AMP + Diphosphate + Acetyl-CoA (R00235, EC 6.2.1.1). Catalysed by acetyl-CoA synthetase: RlegWSM1455_19360, acs (RlegWSM1455_21285).
* L-Gulonate <=> L-Gulono-1,4-lactone. L-Gulono-1,4-lactone + H2O <=> L-Gulonate (R02933, EC 3.1.1.17). Catalysed by gluconolactonase: RlegWSM1455_19040, RlegWSM1455_25110, RlegWSM1455_33855.
* 5,10-Methylenetetrahydrofolate <=> 5-Methyltetrahydrofolate. 5-Methyltetrahydrofolate + NAD+ <=> 5,10-Methylenetetrahydrofolate + NADH + H+ (R07168, EC 1.5.1.54). Catalysed by methylenetetrahydrofolate reductase (NADH): metF (RlegWSM1455_14495).
* L-4-Hydroxyphenylglycine + L-Arginine + L-Serine <=> Nocardicin G. 5 ATP + 3 L-4-Hydroxyphenylglycine + L-Arginine + L-Serine + H2O <=> 5 AMP + 5 Diphosphate + Nocardicin G + L-4-Hydroxyphenylglycyl-L-arginine (R10880). Catalysed by MbtH protein: RlegWSM1455_25325.
* 5-Aminopentanal <=> 5-Aminopentanoate. 5-Aminopentanal + NAD+ + H2O <=> 5-Aminopentanoate + NADH + H+ (R12215, EC 1.2.1.19). Catalysed by aminobutyraldehyde dehydrogenase: RlegWSM1455_18820.
* Thiamin monophosphate <=> Thiamine. Thiamin monophosphate + H2O <=> Thiamine + Orthophosphate (R02135, EC 3.1.3.100). Catalysed by ribosome biogenesis GTPase / thiamine phosphate phosphatase: rsgA (RlegWSM1455_24420).
* Thiamine <=> Thiamin diphosphate. ATP + Thiamine <=> AMP + Thiamin diphosphate (R00619, EC 2.7.6.2). Catalysed by thiamine pyrophosphokinase: RlegWSM1455_20770.
* L-Tryptophan <=> Tryptamine. L-Tryptophan <=> Tryptamine + CO2 (R00685, EC 4.1.1.105, 4.1.1.28). Catalysed by aromatic-L-amino-acid/L-tryptophan decarboxylase: RlegWSM1455_27055.
* 2-trans,6-trans-Farnesal <=> Farnesoic acid. 2-trans,6-trans-Farnesal + NAD+ + H2O <=> Farnesoic acid + NADH + H+ (R08146, EC 1.2.1.3). Catalysed by aldehyde dehydrogenase (NAD+): RlegWSM1455_11470, RlegWSM1455_28435.
* Pimeloyl-[acyl-carrier protein] <=> 8-Amino-7-oxononanoate. Pimeloyl-[acyl-carrier protein] + L-Alanine <=> 8-Amino-7-oxononanoate + Acyl-carrier protein + CO2 (R10124, EC 2.3.1.47). Catalysed by 8-amino-7-oxononanoate synthase: RlegWSM1455_27770.
* Pimeloyl-CoA <=> 8-Amino-7-oxononanoate. Pimeloyl-CoA + L-Alanine <=> 8-Amino-7-oxononanoate + CoA + CO2 (R03210, EC 2.3.1.47). Catalysed by 8-amino-7-oxononanoate synthase: RlegWSM1455_27770.
* Maleic acid <=> Fumarate (R01087, EC 5.2.1.1). Catalysed by maleate isomerase: eutA (RlegWSM1455_24180).
* L-Threonine <=> 2-Oxobutanoate. L-Threonine <=> 2-Oxobutanoate + Ammonia (R00996, EC 4.3.1.19). Catalysed by threonine dehydratase: ilvA, RlegWSM1455_18120, eutB; L-serine/L-threonine ammonia-lyase: RlegWSM1455_21195.
* (Gal)1 (GlcNAc)2 (S)1 <=> (Gal)1 (GlcNAc)1 (S)1. G13074 + H2O <=> G01391 + N-Acetyl-D-glucosamine (R07809, EC 3.2.1.52). Catalysed by hexosaminidase: RlegWSM1455_18945, RlegWSM1455_31135.
* (Gal)1 (GlcNAc)2 (S)2 <=> (Gal)1 (GlcNAc)1 (S)1. G13073 + H2O <=> G01391 + N-Acetyl-D-glucosamine 6-sulfate (R07810, EC 3.2.1.52). Catalysed by hexosaminidase: RlegWSM1455_18945, RlegWSM1455_31135.
* S-Adenosyl-L-homocysteine <=> S-Ribosyl-L-homocysteine. S-Adenosyl-L-homocysteine + H2O <=> S-Ribosyl-L-homocysteine + Adenine (R00194, EC 3.2.2.9). Catalysed by adenosylhomocysteine nucleosidase: RlegWSM1455_23390.
* 7,8-Dihydroneopterin 3'-triphosphate <=> 6-Pyruvoyltetrahydropterin. 7,8-Dihydroneopterin 3'-triphosphate <=> 6-Pyruvoyltetrahydropterin + Triphosphate (R04286, EC 4.2.3.12). Catalysed by 6-pyruvoyltetrahydropterin/6-carboxytetrahydropterin synthase: queD.
* L-Tyrosine <=> Tyramine. L-Tyrosine <=> Tyramine + CO2 (R00736, EC 4.1.1.28). Catalysed by aromatic-L-amino-acid/L-tryptophan decarboxylase: RlegWSM1455_27055.
* Ammonia <=> L-Glutamine. ATP + L-Glutamate + Ammonia <=> ADP + Orthophosphate + L-Glutamine (R00253, EC 6.3.1.2). Catalysed by glutamine synthetase: RlegWSM1455_01890, RlegWSM1455_05560, glnA (RlegWSM1455_09645), RlegWSM1455_14570, RlegWSM1455_15620, glnT (RlegWSM1455_31290).
* (2R)-3-Sulfolactate <=> 3-Sulfopyruvate. (2R)-3-Sulfolactate + NAD+ <=> 3-Sulfopyruvate + NADH + H+ (R07136, EC 1.1.1.37). Catalysed by malate dehydrogenase: mdh.
* N(gamma)-Acetyldiaminobutyrate <=> Ectoine. N(gamma)-Acetyldiaminobutyrate <=> H2O + Ectoine (R06979, EC 4.2.1.108). Catalysed by L-ectoine synthase: RlegWSM1455_13220.
* Propanoyl-CoA <=> Propenoyl-CoA. Electron-transferring flavoprotein + Propanoyl-CoA <=> Reduced electron-transferring flavoprotein + Propenoyl-CoA (R04432, EC 1.3.8.1). Catalysed by butyryl-CoA dehydrogenase: RlegWSM1455_33300.
* 3-Oxopropanoate <=> Acetyl-CoA. 3-Oxopropanoate + CoA + NAD+ <=> Acetyl-CoA + CO2 + NADH + H+ (R00705, EC 1.2.1.18, 1.2.1.27). Catalysed by malonate-semialdehyde dehydrogenase (acetylating) / methylmalonate-semialdehyde dehydrogenase: RlegWSM1455_02020.
* 3-Oxopropanoate <=> Acetyl-CoA. 3-Oxopropanoate + CoA + NADP+ <=> Acetyl-CoA + CO2 + NADPH + H+ (R00706, EC 1.2.1.18). Catalysed by malonate-semialdehyde dehydrogenase (acetylating) / methylmalonate-semialdehyde dehydrogenase: RlegWSM1455_02020.
* Reduced FMN <=> FMN. Reduced FMN + NAD+ <=> FMN + NADH + H+ (R05705, EC 1.5.1.36). Catalysed by flavin-dependent trigonelline monooxygenase, reductase component: RlegWSM1455_33015.
* D-Galacturonate <=> D-Tagaturonate (R01983, EC 5.3.1.12). Catalysed by glucuronate isomerase: uxaC.
* Acetoacetate <=> (R)-3-Hydroxybutanoate. (R)-3-Hydroxybutanoate + NAD+ <=> Acetoacetate + NADH + H+ (R01361, EC 1.1.1.30). Catalysed by 3-hydroxybutyrate dehydrogenase: RlegWSM1455_15705.
* 3-Aminopropanal <=> beta-Alanine. 3-Aminopropanal + NAD+ + H2O <=> beta-Alanine + NADH + H+ (R00904, EC 1.2.1.3). Catalysed by aldehyde dehydrogenase (NAD+): RlegWSM1455_11470, RlegWSM1455_28435.
* UDP-N-acetyl-alpha-D-glucosamine <=> UDP-N-acetyl-2-amino-2-deoxy-D-glucuronate. UDP-N-acetyl-alpha-D-glucosamine + 2 NAD+ + H2O <=> UDP-N-acetyl-2-amino-2-deoxy-D-glucuronate + 2 NADH + 2 H+ (R00421, EC 1.1.1.136). Catalysed by UDP-N-acetyl-D-glucosamine dehydrogenase: RlegWSM1455_29400.
* 1D-myo-Inositol 3-phosphate <=> myo-Inositol. 1D-myo-Inositol 3-phosphate + H2O <=> myo-Inositol + Orthophosphate (R01187, EC 3.1.3.25). Catalysed by myo-inositol-1(or 4)-monophosphatase: RlegWSM1455_02490, RlegWSM1455_17985, RlegWSM1455_32440, RlegWSM1455_32650.
* Agmatine <=> Putrescine. Agmatine + H2O <=> Putrescine + Urea (R01157, EC 3.5.3.11). Catalysed by agmatinase: speB (RlegWSM1455_06625), RlegWSM1455_09835.
* gamma-L-Glutamylputrescine <=> gamma-Glutamyl-gamma-aminobutyraldehyde. gamma-L-Glutamylputrescine + H2O + Oxygen <=> gamma-Glutamyl-gamma-aminobutyraldehyde + Ammonia + Hydrogen peroxide (R07415, EC 1.4.3.-). Catalysed by gamma-glutamylputrescine oxidase: RlegWSM1455_01885.
* 5-Hydroxy-L-tryptophan <=> Serotonin. 5-Hydroxy-L-tryptophan <=> Serotonin + CO2 (R02701, EC 4.1.1.28). Catalysed by aromatic-L-amino-acid/L-tryptophan decarboxylase: RlegWSM1455_27055.
* 3,4-Dihydroxy-L-phenylalanine <=> Dopamine. 3,4-Dihydroxy-L-phenylalanine <=> Dopamine + CO2 (R02080, EC 4.1.1.28). Catalysed by aromatic-L-amino-acid/L-tryptophan decarboxylase: RlegWSM1455_27055.
* 6-Phospho-D-gluconate <=> 2-Dehydro-3-deoxy-6-phospho-D-gluconate. 6-Phospho-D-gluconate <=> 2-Dehydro-3-deoxy-6-phospho-D-gluconate + H2O (R02036, EC 4.2.1.12). Catalysed by phosphogluconate dehydratase: edd (RlegWSM1455_01870).
* Sulfate <=> Adenylyl sulfate. ATP + Sulfate <=> Diphosphate + Adenylyl sulfate (R00529, EC 2.7.7.4). Catalysed by sulfate adenylyltransferase subunit 1: cysN (RlegWSM1455_04470); sulfate adenylyltransferase subunit 2: cysD (RlegWSM1455_04475).
* 3'-Phosphoadenylyl sulfate <=> Sulfite. Thioredoxin + 3'-Phosphoadenylyl sulfate <=> Thioredoxin disulfide + Sulfite + Adenosine 3',5'-bisphosphate (R02021, EC 1.8.4.8). Catalysed by phosphoadenosine phosphosulfate reductase: RlegWSM1455_04480.
* Sulfite <=> Hydrogen sulfide. Hydrogen sulfide + 3 NADP+ + 3 H2O <=> Sulfite + 3 NADPH + 3 H+ (R00858, EC 1.8.1.2). Catalysed by sulfite reductase (NADPH) hemoprotein beta-component: RlegWSM1455_09115.
* 2-Oxo-2,3-dihydrofuran-5-acetate <=> 3-Oxoadipate. 2-Oxo-2,3-dihydrofuran-5-acetate + H2O <=> 3-Oxoadipate (R02991, EC 3.1.1.24). Catalysed by 3-oxoadipate enol-lactonase: pcaD (RlegWSM1455_29565).
* 1-Acyl-sn-glycerol 3-phosphate <=> Phosphatidate. Phosphatidate + CoA <=> 1-Acyl-sn-glycerol 3-phosphate + Acyl-CoA (R02241, EC 2.3.1.51). Catalysed by 1-acyl-sn-glycerol-3-phosphate acyltransferase: RlegWSM1455_19530.
* dTDP-4-oxo-6-deoxy-D-glucose <=> dTDP-4-dehydro-beta-L-rhamnose (R06514, EC 5.1.3.13). Catalysed by dTDP-4-dehydrorhamnose 3,5-epimerase: rfbC (RlegWSM1455_22885).
* dTDP-4-dehydro-beta-L-rhamnose <=> dTDP-L-rhamnose. dTDP-L-rhamnose + NADP+ <=> dTDP-4-dehydro-beta-L-rhamnose + NADPH + H+ (R02777, EC 1.1.1.133). Catalysed by dTDP-4-dehydrorhamnose reductase: RlegWSM1455_02105.
* 3-(Methylthio)propanoyl-CoA <=> 3-(Methylthio)acryloyl-CoA. 3-(Methylthio)propanoyl-CoA + Acceptor <=> 3-(Methylthio)acryloyl-CoA + Reduced acceptor (R11130, EC 1.3.99.41). Catalysed by 3-(methylsulfanyl)propanoyl-CoA dehydrogenase: RlegWSM1455_01120, RlegWSM1455_02840.
* Prephenate <=> 3-(4-Hydroxyphenyl)pyruvate. Prephenate + NAD+ <=> 3-(4-Hydroxyphenyl)pyruvate + CO2 + NADH + H+ (R01728, EC 1.3.1.12). Catalysed by cyclohexadieny/prephenate dehydrogenase: RlegWSM1455_19550.
* Benzyl alcohol <=> Benzaldehyde. Benzyl alcohol + NAD+ <=> Benzaldehyde + NADH + H+ (R01763, EC 1.1.1.90). Catalysed by aryl-alcohol dehydrogenase: RlegWSM1455_27965.
* L-Arogenate <=> L-Phenylalanine. L-Arogenate <=> L-Phenylalanine + H2O + CO2 (R00691, EC 4.2.1.51). Catalysed by prephenate dehydratase: RlegWSM1455_22355.
* UDP-glucose <=> UDP-6-sulfoquinovose. UDP-glucose + Sulfite <=> UDP-6-sulfoquinovose + H2O (R05775, EC 3.13.1.1). Catalysed by UDP-sulfoquinovose synthase: RlegWSM1455_17720.
* N-Acetyl-D-glucosamine <=> N-Acetyl-D-glucosamine 6-phosphate. ATP + N-Acetyl-D-glucosamine <=> ADP + N-Acetyl-D-glucosamine 6-phosphate (R01201, EC 2.7.1.59). Catalysed by N-acetylglucosamine kinase: RlegWSM1455_18940.
* UDP-glucuronate <=> UDP-D-galacturonate (R01385, EC 5.1.3.6). Catalysed by UDP-glucuronate 4-epimerase: RlegWSM1455_16305.
* UDP-N-acetyl-alpha-D-glucosamine <=> UDP-N-acetyl-D-mannosamine (R00420, EC 5.1.3.14). Catalysed by UDP-N-acetylglucosamine 2-epimerase (non-hydrolysing): wecB.
* Hexadecanoic acid <=> Palmitoyl-CoA. ATP + Hexadecanoic acid + CoA <=> AMP + Palmitoyl-CoA + Diphosphate (R01280, EC 6.2.1.3). Catalysed by long-chain-fatty-acid---CoA ligase: RlegWSM1455_00700.
* Ubiquinone + NADH + H+ => Ubiquinol + NAD+. Ubiquinone + NADH + H+ + 4 H+ <=> Ubiquinol + NAD+ + 4 H+ (R11945, EC 7.1.1.2). Catalysed by NADH-quinone oxidoreductase subunit A: RlegWSM1455_06775, RlegWSM1455_21745; NADH-quinone oxidoreductase subunit B: RlegWSM1455_06780, RlegWSM1455_21740; NADH-quinone oxidoreductase subunit C: RlegWSM1455_06785, RlegWSM1455_21735; NADH-quinone oxidoreductase subunit D: RlegWSM1455_06795, nuoD (RlegWSM1455_21730); NADH-quinone oxidoreductase subunit E: RlegWSM1455_06805, RlegWSM1455_06815, nuoE (RlegWSM1455_21725); NADH-quinone oxidoreductase subunit F: nuoF (RlegWSM1455_06810), nuoF (RlegWSM1455_21720); NADH-quinone oxidoreductase subunit G: nuoG (RlegWSM1455_06820), nuoG (RlegWSM1455_21715); NADH-quinone oxidoreductase subunit H: nuoH (RlegWSM1455_06825), nuoH (RlegWSM1455_21700); NADH-quinone oxidoreductase subunit I: nuoI (RlegWSM1455_06830), RlegWSM1455_21705; NADH-quinone oxidoreductase subunit J: RlegWSM1455_06835, RlegWSM1455_21780; NADH-quinone oxidoreductase subunit K: nuoK (RlegWSM1455_06840), nuoK (RlegWSM1455_21775); NADH-quinone oxidoreductase subunit L: nuoL (RlegWSM1455_06845); NADH-quinone oxidoreductase subunit M: RlegWSM1455_06850, RlegWSM1455_21755; NADH-quinone oxidoreductase subunit N: nuoN (RlegWSM1455_06855), RlegWSM1455_21750.
* D-Ribose 5-phosphate <=> 5-Phospho-alpha-D-ribose 1-diphosphate. ATP + D-Ribose 5-phosphate <=> AMP + 5-Phospho-alpha-D-ribose 1-diphosphate (R01049, EC 2.7.6.1). Catalysed by ribose-phosphate pyrophosphokinase: RlegWSM1455_15200.
* 2-Oxoadipate <=> Glutaryl-CoA. 2-Oxoadipate + CoA + NAD+ <=> Glutaryl-CoA + CO2 + NADH + H+ (R01933, EC 1.2.1.-). Catalysed by dihydrolipoyl dehydrogenase: lpdA; 2-oxoglutarate dehydrogenase E2 component (dihydrolipoamide succinyltransferase): odhB.
* 3-Dehydroshikimate <=> 3,4-Dihydroxybenzoate. 3-Dehydroshikimate <=> 3,4-Dihydroxybenzoate + H2O (R01627, EC 4.2.1.118). Catalysed by 3-dehydroshikimate dehydratase: RlegWSM1455_29495.
* 6-Deoxy-6-sulfo-D-fructose <=> 6-Deoxy-6-sulfo-D-fructose 1-phosphate. ATP + 6-Deoxy-6-sulfo-D-fructose <=> ADP + 6-Deoxy-6-sulfo-D-fructose 1-phosphate (R10970, EC 2.7.1.184). Catalysed by sulfofructose kinase: RlegWSM1455_23965.
* Malonyl-[acyl-carrier protein] + Hexadecanoyl-[acp] <=> 3-Oxostearoyl-[acp]. Hexadecanoyl-[acp] + Malonyl-[acyl-carrier protein] <=> 3-Oxostearoyl-[acp] + Acyl-carrier protein + CO2 (R07762, EC 2.3.1.179, 2.3.1.41). Catalysed by 3-oxoacyl-[acyl-carrier-protein] synthase I: fabB; 3-oxoacyl-[acyl-carrier-protein] synthase II: fabF, RlegWSM1455_11850, RlegWSM1455_11855.
* 3-Oxostearoyl-[acp] <=> (3R)-3-Hydroxyoctadecanoyl-[acyl-carrier protein]. 3-Oxostearoyl-[acp] + NADPH + H+ <=> (3R)-3-Hydroxyoctadecanoyl-[acyl-carrier protein] + NADP+ (R07763, EC 1.1.1.100). Catalysed by 3-oxoacyl-[acyl-carrier protein] reductase: RlegWSM1455_04055, RlegWSM1455_05510, fabG, RlegWSM1455_16895, RlegWSM1455_17270, RlegWSM1455_17995, RlegWSM1455_19845, RlegWSM1455_24975, RlegWSM1455_24980, RlegWSM1455_26150, RlegWSM1455_26170, RlegWSM1455_28135, RlegWSM1455_30150, RlegWSM1455_32405.
* (3R)-3-Hydroxyoctadecanoyl-[acyl-carrier protein] <=> (2E)-Octadecenoyl-[acp]. (3R)-3-Hydroxyoctadecanoyl-[acyl-carrier protein] <=> (2E)-Octadecenoyl-[acp] + H2O (R07764, EC 2.3.1.-, 4.2.1.-). Catalysed by 3-hydroxyacyl-[acyl-carrier-protein] dehydratase: fabZ, RlegWSM1455_11860.
* (2E)-Octadecenoyl-[acp] <=> Octadecanoyl-[acyl-carrier protein]. (2E)-Octadecenoyl-[acp] + NADH + H+ <=> Octadecanoyl-[acyl-carrier protein] + NAD+ (R07765, EC 1.3.1.9). Catalysed by enoyl-[acyl-carrier protein] reductase I: fabI.
* Retinol <=> Retinal. Retinol + NAD+ <=> Retinal + NADH + H+ (R02124, EC 1.1.1.1). Catalysed by alcohol dehydrogenase: RlegWSM1455_04845, RlegWSM1455_11845, RlegWSM1455_14560, RlegWSM1455_24135; S-(hydroxymethyl)glutathione dehydrogenase / alcohol dehydrogenase: RlegWSM1455_28050.
* CoA <=> Acyl-carrier protein. CoA + Apo-[acyl-carrier protein] <=> Adenosine 3',5'-bisphosphate + Acyl-carrier protein (R01625, EC 2.7.8.7, 2.7.8.-). Catalysed by holo-[acyl-carrier protein] synthase: acpS (RlegWSM1455_05795); 4'-phosphopantetheinyl transferase: RlegWSM1455_25310.
* Pantetheine 4'-phosphate <=> Dephospho-CoA. Dephospho-CoA + H2O <=> Pantetheine 4'-phosphate + AMP (R03036, EC 3.6.1.9). Catalysed by nucleoside triphosphate diphosphatase: mazG (RlegWSM1455_09095).
* Acetyl-CoA <=> Malonyl-CoA. Malonyl-CoA <=> Acetyl-CoA + CO2 (R00233, EC 4.1.1.9). Catalysed by malonyl-CoA decarboxylase: RlegWSM1455_02960.
* Acetoacetyl-CoA <=> Acetoacetate. ATP + Acetoacetate + CoA <=> AMP + Diphosphate + Acetoacetyl-CoA (R01357, EC 6.2.1.16). Catalysed by acetoacetyl-CoA synthetase: RlegWSM1455_01965.
* Acetoacetyl-CoA <=> (S)-3-Hydroxybutanoyl-CoA. (S)-3-Hydroxybutanoyl-CoA + NADP+ <=> Acetoacetyl-CoA + NADPH + H+ (R01976, EC 1.1.1.157). Catalysed by 3-hydroxybutyryl-CoA dehydrogenase: RlegWSM1455_19470.
* (S)-3-Hydroxybutanoyl-CoA <=> (R)-3-Hydroxybutanoyl-CoA (R03276, EC 5.1.2.3). Catalysed by 3-hydroxyacyl-CoA dehydrogenase / enoyl-CoA hydratase / 3-hydroxybutyryl-CoA epimerase: RlegWSM1455_01135.
* (R)-3-Hydroxybutanoyl-CoA <=> Poly-beta-hydroxybutyrate. n (R)-3-Hydroxybutanoyl-CoA <=> Poly-beta-hydroxybutyrate + n CoA (R04254, EC 2.3.1.304). Catalysed by poly[(R)-3-hydroxyalkanoate] polymerase subunit PhaC: phaC (RlegWSM1455_08640).
* Poly-beta-hydroxybutyrate <=> (R)-3-((R)-3-Hydroxybutanoyloxy)butanoate. Poly-beta-hydroxybutyrate + H2O <=> Poly[(R)-3-hydroxybutanoate]x + (R)-3-((R)-3-Hydroxybutanoyloxy)butanoate (R05118, EC 3.1.1.75). Catalysed by poly(3-hydroxybutyrate) depolymerase: phaZ (RlegWSM1455_21450).
* 3-Oxopropanoate <=> beta-Alanine. L-Alanine + 3-Oxopropanoate <=> Pyruvate + beta-Alanine (R00907, EC 2.6.1.18). Catalysed by beta-alanine--pyruvate transaminase: RlegWSM1455_15545, RlegWSM1455_25905.
* 3-Oxopropanoate <=> beta-Alanine. beta-Alanine + 2-Oxoglutarate <=> 3-Oxopropanoate + L-Glutamate (R00908, EC 2.6.1.19). Catalysed by 4-aminobutyrate aminotransferase: RlegWSM1455_21955.
* Methylmalonate <=> (R)-Methylmalonyl-CoA. Methylmalonate + CoA + ATP <=> (R)-Methylmalonyl-CoA + AMP + Diphosphate (R03383, EC 6.2.1.-). Catalysed by malonyl-CoA/methylmalonyl-CoA synthetase: RlegWSM1455_02965.
* Propanoyl-CoA <=> Enzyme N6-(S-propyldihydrolipoyl)lysine. Propanoyl-CoA + Enzyme N6-(dihydrolipoyl)lysine <=> CoA + Enzyme N6-(S-propyldihydrolipoyl)lysine (R10998, EC 2.3.1.168). Catalysed by 2-oxoisovalerate dehydrogenase E2 component (dihydrolipoyl transacylase): RlegWSM1455_33315.
* 2-Chloro-3-oxoadipate <=> 2,5-Dichloro-4-oxohex-2-enedioate. 2,5-Dichloro-4-oxohex-2-enedioate + 2 NADH + 2 H+ <=> 2-Chloro-3-oxoadipate + Hydrochloric acid + 2 NAD+ (R06848, EC 1.3.1.32). Catalysed by maleylacetate reductase: RlegWSM1455_24570.
* 2,5-Dichloro-4-oxohex-2-enedioate <=> 2,5-Dichloro-carboxymethylenebut-2-en-4-olide. 2,5-Dichloro-carboxymethylenebut-2-en-4-olide + H2O <=> 2,5-Dichloro-4-oxohex-2-enedioate (R06835, EC 3.1.1.45). Catalysed by carboxymethylenebutenolidase: RlegWSM1455_31010.
* L-Glutamate <=> L-Glutamine. L-Glutamine + H2O <=> L-Glutamate + Ammonia (R00256, EC 3.5.1.2, 6.3.5.5). Catalysed by glutaminase: RlegWSM1455_10875; carbamoyl-phosphate synthase large subunit: carB; carbamoyl-phosphate synthase small subunit: carA; phosphoribosylformylglycinamidine synthase subunit PurQ / glutaminase: purQ.
* L-Glutamate <=> D-Glutamate (R00260, EC 5.1.1.3). Catalysed by glutamate racemase: murI (RlegWSM1455_10895).
* 2-Oxoglutarate <=> L-Glutamate. 2 L-Glutamate + NADP+ <=> L-Glutamine + 2-Oxoglutarate + NADPH + H+ (R00114, EC 1.4.1.13). Catalysed by glutamate synthase (NADPH) large chain: gltB; glutamate synthase (NADPH) small chain: RlegWSM1455_18280.
* L-Glutamate <=> (S)-1-Pyrroline-5-carboxylate. (S)-1-Pyrroline-5-carboxylate + NAD+ + 2 H2O <=> L-Glutamate + NADH + H+ (R00707, EC 1.2.1.88). Catalysed by RHH-type transcriptional regulator, proline utilization regulon repressor / proline dehydrogenase / delta 1-pyrroline-5-carboxylate dehydrogenase: putA.
* 2-Oxoglutarate <=> L-Glutamate. L-Glutamate + NAD+ + H2O <=> 2-Oxoglutarate + Ammonia + NADH + H+ (R00243, EC 1.4.1.2). Catalysed by glutamate dehydrogenase: RlegWSM1455_21250.
* Glyoxylate <=> Glycolate. Glycolate + NADP+ <=> Glyoxylate + NADPH + H+ (R00465, EC 1.1.1.79). Catalysed by glyoxylate/hydroxypyruvate reductase: RlegWSM1455_22595, RlegWSM1455_28445.
* (4R)-4-Hydroxy-2-oxoglutarate <=> L-erythro-4-Hydroxyglutamate. L-erythro-4-Hydroxyglutamate + 2-Oxoglutarate <=> (4R)-4-Hydroxy-2-oxoglutarate + L-Glutamate (R05052, EC 2.6.1.1). Catalysed by aspartate aminotransferase: RlegWSM1455_15070, RlegWSM1455_34055.
* L-erythro-4-Hydroxyglutamate <=> L-1-Pyrroline-3-hydroxy-5-carboxylate. L-1-Pyrroline-3-hydroxy-5-carboxylate + NAD+ + 2 H2O <=> L-erythro-4-Hydroxyglutamate + NADH + H+ (R04444, EC 1.2.1.88). Catalysed by RHH-type transcriptional regulator, proline utilization regulon repressor / proline dehydrogenase / delta 1-pyrroline-5-carboxylate dehydrogenase: putA.
* L-erythro-4-Hydroxyglutamate <=> L-1-Pyrroline-3-hydroxy-5-carboxylate. L-1-Pyrroline-3-hydroxy-5-carboxylate + NADP+ + 2 H2O <=> L-erythro-4-Hydroxyglutamate + NADPH + H+ (R04445, EC 1.2.1.88). Catalysed by RHH-type transcriptional regulator, proline utilization regulon repressor / proline dehydrogenase / delta 1-pyrroline-5-carboxylate dehydrogenase: putA.
* L-erythro-4-Hydroxyglutamate <=> L-4-Hydroxyglutamate semialdehyde. L-erythro-4-Hydroxyglutamate + NADH + H+ <=> L-4-Hydroxyglutamate semialdehyde + NAD+ + H2O (R05051, EC 1.2.1.88). Catalysed by RHH-type transcriptional regulator, proline utilization regulon repressor / proline dehydrogenase / delta 1-pyrroline-5-carboxylate dehydrogenase: putA.
* (4R)-4-Hydroxy-2-oxoglutarate <=> L-erythro-4-Hydroxyglutamate. D-Aspartate + (4R)-4-Hydroxy-2-oxoglutarate <=> Oxaloacetate + L-erythro-4-Hydroxyglutamate (R05053, EC 2.6.1.21). Catalysed by D-alanine transaminase: RlegWSM1455_09080.
* Glyoxylate <=> Glycolate. Glycolate + Acceptor <=> Glyoxylate + Reduced acceptor (R00476, EC 1.1.99.14). Catalysed by glycolate dehydrogenase FAD-linked subunit: RlegWSM1455_02305; glycolate dehydrogenase FAD-binding subunit: glcE; glycolate dehydrogenase iron-sulfur subunit: glcF.
* Pyridoxine <=> Pyridoxine phosphate. ATP + Pyridoxine <=> ADP + Pyridoxine phosphate (R01909, EC 2.7.1.35). Catalysed by pyridoxine kinase: pdxY (RlegWSM1455_21240).
* Hydroxypyruvate <=> 2-Hydroxy-3-oxopropanoate (R01394, EC 5.3.1.22). Catalysed by hydroxypyruvate isomerase: RlegWSM1455_16970, RlegWSM1455_17005, RlegWSM1455_24395.
* Glycine <=> L-2-Amino-3-oxobutanoic acid. Acetyl-CoA + Glycine <=> CoA + L-2-Amino-3-oxobutanoic acid (R00371, EC 2.3.1.29). Catalysed by glycine C-acetyltransferase: RlegWSM1455_14890.
